# Cardiolipin Biosynthesis CL(10:0/13:0/15:0/i-16:0) (SMP0177033, PW178725)

Organism: Homo sapiens
Category: Metabolite Pathway / Metabolic

## Description
Cardiolipin (CL) is an important component of the inner mitochondrial membrane where it constitutes about 20% of the total lipid composition. It is essential for the optimal function of numerous enzymes that are involved in mitochondrial energy metabolism (Wikipedia). Cardiolipin biosynthesis occurs mainly in the mitochondria, but there also exists an alternative synthesis route for CDP-diacylglycerol that takes place in the endoplasmic reticulum. This second route may supplement this pathway. All membrane-localized enzymes are coloured dark green in the image. First, dihydroxyacetone phosphate (or glycerone phosphate) from glycolysis is used by the cytosolic enzyme glycerol-3-phosphate dehydrogenase [NAD(+)] to synthesize sn-glycerol 3-phosphate. Second, the mitochondrial outer membrane enzyme glycerol-3-phosphate acyltransferase esterifies an acyl-group to the sn-1 position of sn-glycerol 3-phosphate to form 1-acyl-sn-glycerol 3-phosphate (lysophosphatidic acid or LPA). Third, the enzyme 1-acyl-sn-glycerol-3-phosphate acyltransferase converts LPA into phosphatidic acid (PA or 1,2-diacyl-sn-glycerol 3-phosphate) by esterifying an acyl-group to the sn-2 position of the glycerol backbone. PA is then transferred to the inner mitochondrial membrane to continue cardiolipin synthesis. Fourth, magnesium-dependent phosphatidate cytidylyltransferase catalyzes the conversion of PA into CDP-diacylglycerol. Fifth, CDP-diacylglycerol--glycerol-3-phosphate 3-phosphatidyltransferase synthesizes phosphatidylglycerophosphate (PGP). Sixth, phosphatidylglycerophosphatase and protein-tyrosine phosphatase dephosphorylates PGP to form phosphatidylglycerol (PG). Last, cardiolipin synthase catalyzes the synthesis of cardiolipin by transferring a phosphatidyl group from a second CDP-diacylglycerol to PG. It requires a divalent metal cation cofactor.

## Reactions among these elements
1. Dihydroxyacetone phosphate + NADH => Glycerol 3-phosphate + NAD; catalysed by Glycerol-3-phosphate dehydrogenase [NAD(+)], cytoplasmic (GPD1)
2. Decanoyl-CoA + Glycerol 3-phosphate => Coenzyme A + LysoPA(10:0/0:0); catalysed by Glycerol-3-phosphate acyltransferase (GPAM), glycerol-3-phosphate acyltransferase
3. LysoPA(10:0/0:0) + Tridecanoyl-CoA => Coenzyme A + PA(10:0/13:0); catalysed by 1-Acyl-sn-glycerol-3-phosphate acyltransferase epsilon

## Proteins
Glycerol-3-phosphate dehydrogenase [NAD(+)], cytoplasmic (GPD1, P21695); 1-Acyl-sn-glycerol-3-phosphate acyltransferase epsilon (AGPAT5, Q9NUQ2); Phosphatidate cytidylyltransferase 2 (CDS2, O95674); CDP-diacylglycerol--glycerol-3-phosphate 3-phosphatidyltransferase, mitochondrial (PGS1, Q32NB8); Phosphatidylglycerophosphatase and protein-tyrosine phosphatase 1 (PTPMT1, Q8WUK0); Cardiolipin synthase (CRLS1, Q9UJA2); Glycerol-3-phosphate acyltransferase

## Genes in the diagram
GPAM

## Metabolites
Coenzyme A; Cytidine monophosphate; Cytidine triphosphate; Decanoyl-CoA; Dihydroxyacetone phosphate; Glycerol 3-phosphate; Hydrogen Ion; LysoPA(10:0/0:0); NAD; NADH; PA(10:0/13:0); PG(16:0/16:0); Phosphate; Pyrophosphate; Tridecanoyl-CoA; Water

## References
PMID 16678169, PMID 21173190, PMID 22409430, PMID 16460752, PMID 24549054, PMID 7772607, PMID 14702039, PMID 17974005